One subsystem of AGORA2 Klebsiella pneumoniae pneumoniae MGH78578, a genome-scale metabolic model of Klebsiella pneumoniae pneumoniae MGH78578, version 2.01: 18 reactions and 7 genes.
Reactions are grouped by the subsystem they have in other AGORA2 strains.

- L-alanyl-L-aspartate + H2O <-> L-alanine + L-aspartate in the cytoplasm. Hydrolysis of L-alanyl-L-aspartate (EC 3.4.11.23), encoded by 272620.3.peg.1691 or 272620.3.peg.185 or 272620.3.peg.248 or 272620.3.peg.2862 or 272620.3.peg.4680 or 272620.3.peg.877 or 272620.3.peg.877 or 272620.3.peg.986.
- L-alanyl-L-glutamine + H2O <-> L-alanine + L-glutamine in the cytoplasm. Hydrolysis of L-alanyl-L-glutamine (EC 3.4.11.23), encoded by 272620.3.peg.1691 or 272620.3.peg.185 or 272620.3.peg.248 or 272620.3.peg.2862 or 272620.3.peg.4680 or 272620.3.peg.877 or 272620.3.peg.877 or 272620.3.peg.986.
- L-alanyl-L-glutamate + H2O <-> L-alanine + L-glutamate in the cytoplasm. Hydrolysis of L-alanyl-L-glutamate (EC 3.4.11.23), encoded by 272620.3.peg.1691 or 272620.3.peg.185 or 272620.3.peg.248 or 272620.3.peg.2862 or 272620.3.peg.4680 or 272620.3.peg.877 or 272620.3.peg.877 or 272620.3.peg.986.
- L-alanylglycine + H2O <-> L-alanine + Glycine in the cytoplasm. Hydrolysis of L-alanylglycine (EC 3.4.11.23), encoded by 272620.3.peg.1691 or 272620.3.peg.185 or 272620.3.peg.248 or 272620.3.peg.2862 or 272620.3.peg.4680 or 272620.3.peg.877 or 272620.3.peg.877 or 272620.3.peg.986.
- L-alanyl-L-histidine + H2O <-> L-alanine + L-histidine in the cytoplasm. Hydrolysis of L-alanyl-L-histidine (EC 3.4.11.23), encoded by 272620.3.peg.1691 or 272620.3.peg.185 or 272620.3.peg.248 or 272620.3.peg.2862 or 272620.3.peg.4680 or 272620.3.peg.877 or 272620.3.peg.877 or 272620.3.peg.986.
- L-alanyl-L-leucine + H2O <-> L-alanine + L-leucine in the cytoplasm. Hydrolysis of L-alanyl-L-leucine (EC 3.4.11.23), encoded by 272620.3.peg.1691 or 272620.3.peg.185 or 272620.3.peg.248 or 272620.3.peg.2862 or 272620.3.peg.4680 or 272620.3.peg.877 or 272620.3.peg.877 or 272620.3.peg.986.
- L-alanyl-L-threonine + H2O <-> L-alanine + L-threonine in the cytoplasm. Hydrolysis of L-alanyl-L-threonine (EC 3.4.11.23), encoded by 272620.3.peg.1691 or 272620.3.peg.185 or 272620.3.peg.248 or 272620.3.peg.2862 or 272620.3.peg.4680 or 272620.3.peg.877 or 272620.3.peg.877 or 272620.3.peg.986.
- H2O + L-methionyl-L-alanine <-> L-alanine + L-methionine in the cytoplasm. Hydrolysis of L-methionyl-L-alanine (EC 3.4.11.23), encoded by 272620.3.peg.1691 or 272620.3.peg.185 or 272620.3.peg.248 or 272620.3.peg.2862 or 272620.3.peg.4680 or 272620.3.peg.877 or 272620.3.peg.877 or 272620.3.peg.986.
- Glycyl-L-methionine + H2O <-> Glycine + L-methionine in the cytoplasm. Hydrolysis of Glycyl-L-methionine (EC 3.4.11.23), encoded by 272620.3.peg.1691 or 272620.3.peg.185 or 272620.3.peg.248 or 272620.3.peg.2862 or 272620.3.peg.4680 or 272620.3.peg.877 or 272620.3.peg.877 or 272620.3.peg.986.
- Glycyl-L-asparagine + H2O <-> L-asparagine + Glycine in the cytoplasm. Hydrolysis of Glycyl-L-asparagine (EC 3.4.11.23), encoded by 272620.3.peg.1691 or 272620.3.peg.185 or 272620.3.peg.248 or 272620.3.peg.2862 or 272620.3.peg.4680 or 272620.3.peg.877 or 272620.3.peg.877 or 272620.3.peg.986.
- Glycyl-L-aspartate + H2O <-> L-aspartate + Glycine in the cytoplasm. Hydrolysis of Glycyl-L-aspartate (EC 3.4.11.23), encoded by 272620.3.peg.1691 or 272620.3.peg.185 or 272620.3.peg.248 or 272620.3.peg.2862 or 272620.3.peg.4680 or 272620.3.peg.877 or 272620.3.peg.877 or 272620.3.peg.986.
- Glycyl-L-glutamine + H2O <-> L-glutamine + Glycine in the cytoplasm. Hydrolysis of Glycyl-L-glutamine (EC 3.4.11.23), encoded by 272620.3.peg.1691 or 272620.3.peg.185 or 272620.3.peg.248 or 272620.3.peg.2862 or 272620.3.peg.4680 or 272620.3.peg.877 or 272620.3.peg.877 or 272620.3.peg.986.
- Glycyl-L-glutamate + H2O <-> L-glutamate + Glycine in the cytoplasm. Hydrolysis of Glycyl-L-glutamate (EC 3.4.11.23), encoded by 272620.3.peg.1691 or 272620.3.peg.185 or 272620.3.peg.248 or 272620.3.peg.2862 or 272620.3.peg.4680 or 272620.3.peg.877 or 272620.3.peg.877 or 272620.3.peg.986.
- Glycylleucine + H2O <-> Glycine + L-leucine in the cytoplasm. Hydrolysis of Glycylleucine (EC 3.4.11.2), encoded by 272620.3.peg.1691 or 272620.3.peg.185 or 272620.3.peg.248 or 272620.3.peg.2862 or 272620.3.peg.4680 or 272620.3.peg.877 or 272620.3.peg.877 or 272620.3.peg.986.
- Glycylphenylalanine + H2O <-> Glycine + L-phenylalanine in the cytoplasm. Hydrolysis of Glycylphenylalanine (EC 3.4.11.2), encoded by 272620.3.peg.1691 or 272620.3.peg.185 or 272620.3.peg.248 or 272620.3.peg.2862 or 272620.3.peg.4680 or 272620.3.peg.877 or 272620.3.peg.877 or 272620.3.peg.986.
- Glycylproline + H2O <-> Glycine + L-proline in the cytoplasm. Hydrolysis of Prolylglycine (EC 3.4.13.18), encoded by 272620.3.peg.1691 or 272620.3.peg.185 or 272620.3.peg.248 or 272620.3.peg.2862 or 272620.3.peg.4680 or 272620.3.peg.877 or 272620.3.peg.877 or 272620.3.peg.986.
- Glycyl-L-tyrosine + H2O <-> Glycine + L-tyrosine in the cytoplasm. Hydrolysis of Glycyl-L-tyrosine (EC 3.4.11.23), encoded by 272620.3.peg.1691 or 272620.3.peg.185 or 272620.3.peg.248 or 272620.3.peg.2862 or 272620.3.peg.4680 or 272620.3.peg.877 or 272620.3.peg.877 or 272620.3.peg.986.
- Gly-Cys + H2O -> L-cysteine + Glycine in the cytoplasm. Gly-Cys aminopeptidase, encoded by 272620.3.peg.1691 or 272620.3.peg.185 or 272620.3.peg.248 or 272620.3.peg.2862 or 272620.3.peg.4680 or 272620.3.peg.877 or 272620.3.peg.877 or 272620.3.peg.986.

Genes: 272620.3.peg.1691, 272620.3.peg.185, 272620.3.peg.248, 272620.3.peg.2862, 272620.3.peg.4680, 272620.3.peg.877, 272620.3.peg.986

Subsystem: Peptide metabolism